Pyrimidine metabolism in Megamonas funiformis
Subsystem of 437897.0 (lanl/friendlyNets), a genome-scale metabolic model of Megamonas funiformis. It holds 59 reactions and 40 genes.
The model file names no subsystems; reactions are grouped by the subsystem or pathway that their identifiers have in BiGG, VMH, KEGG or MetaCyc, so a group may be only a fragment of its pathway.

reaction | equation | compartment | EC | gene rule | PMID
rxn00364_c0: ATP:CMP phosphotransferase | ATP + CMP + H+ ⇌ ADP + CDP | cytosol | 2.7.4.14, 2.7.4.25 | QIB60527.1 or QIB59790.1 or QIB60036.1 or QIB59792.1 or QIB58913.1 or QIB61066.1 or QIB61012.1 or QIB59959.1 | -
rxn00409_c0: ATP:CDP phosphotransferase | ATP + CDP ⇌ ADP + CTP | cytosol | 2.7.4.6 | QIB59509.1 | -
rxn05235_c0: 2'-Deoxyuridine 5'-triphosphate:oxydized-thioredoxin 2'-oxidoreductase | trdrd + CTP → trdox + H2O + dCTP | cytosol | 1.17.4.2 | QIB61027.1 or QIB61028.1 | -
rxn01673_c0: ATP:dCDP phosphotransferase | dCDP + ATP ⇌ dCTP + ADP | cytosol | 2.7.4.6 | QIB59509.1 | -
rxn01705_c0: dCTP:cytidine 5'-phosphotransferase | Cytidine + dCTP ⇌ CMP + H+ + dCDP | cytosol | 2.7.1.48 | QIB60088.1 or QIB59480.1 | -
rxn01219_c0: ATP:dCMP phosphotransferase | dCMP + ATP + H+ ⇌ ADP + dCDP | cytosol | 2.7.4.14, 2.7.4.25 | QIB60527.1 or QIB59790.1 or QIB60036.1 or QIB59792.1 or QIB58913.1 or QIB61066.1 or QIB61012.1 or QIB59959.1 | -
rxn01674_c0: dCTP:uridine 5'-phosphotransferase | Uridine + dCTP ⇌ H+ + UMP + dCDP | cytosol | 2.7.1.48 | QIB60088.1 or QIB59480.1 | -
rxn01129_c0: dATP:uridine 5'-phosphotransferase | dATP + Uridine ⇌ dADP + H+ + UMP | cytosol | 2.7.1.48 | QIB60088.1 or QIB59480.1 | -
rxn00708_c0: Uridine 5'-monophosphate phosphohydrolase | H2O + UMP → Phosphate + Uridine | cytosol | 3.1.3.5 | QIB61185.1 or QIB60516.1 or QIB59341.1 or QIB60562.1 | -
rxn01516_c0: dTTP:uridine 5'-phosphotransferase | Uridine + TTP → H+ + UMP + dTDP | cytosol | 2.7.1.48 | QIB60088.1 or QIB59480.1 | -
rxn01370_c0: dGTP:uridine 5'-phosphotransferase | dGTP + Uridine ⇌ H+ + UMP + dGDP | cytosol | 2.7.1.48 | QIB60088.1 or QIB59480.1 | -
rxn00119_c0: ATP:UMP phosphotransferase | ATP + H+ + UMP ⇌ ADP + UDP | cytosol | 2.7.4.14, 2.7.4.22, 2.7.4.4 | QIB59611.1 | -
rxn01679_c0: dUTP:uridine 5'-phosphotransferase | Uridine + dUTP ⇌ H+ + UMP + dUDP | cytosol | 2.7.1.48 | QIB60088.1 or QIB59480.1 | -
rxn00715_c0: ITP:uridine 5'-phosphotransferase | ITP + Uridine ⇌ H+ + IDP + UMP | cytosol | 2.7.1.48 | QIB59480.1 | -
rxn00707_c0: ITP:cytidine 5'-phosphotransferase | ITP + Cytidine ⇌ IDP + CMP + H+ | cytosol | 2.7.1.48 | QIB59480.1 | -
rxn01706_c0: dUTP:cytidine 5'-phosphotransferase | dUTP + Cytidine ⇌ dUDP + CMP + H+ | cytosol | 2.7.1.48 | QIB60088.1 or QIB59480.1 | -
rxn01678_c0: ATP:dUDP phosphotransferase | ATP + dUDP ⇌ ADP + dUTP | cytosol | 2.7.4.6 | QIB59509.1 | -
rxn01519_c0: dUTP nucleotidohydrolase | H2O + dUTP → PPi + 2 H+ + dUMP | cytosol | 3.6.1.19, 3.6.1.23 | QIB60426.1 | -
rxn01517_c0: ATP:dUMP phosphotransferase | ATP + H+ + dUMP ⇌ ADP + dUDP | cytosol | 2.7.4.4, 2.7.4.9 | QIB59322.1 | -
rxn01521_c0: 2'-Deoxyuridine 5'-monophosphate phosphohydrolase | H2O + dUMP → Phosphate + Deoxyuridine | cytosol | 3.1.3.5 | QIB60562.1 or QIB61185.1 or QIB60516.1 or QIB60562.1 or QIB59341.1 | -
rxn01799_c0: deoxyuridine:orthophosphate 2-deoxy-D-ribosyltransferase | Phosphate + Deoxyuridine ⇌ Uracil + deoxyribose-1-phosphate | cytosol | 2.4.2.1, 2.4.2.23, 2.4.2.3 | QIB59354.1 or QIB59038.1 | -
rxn00711_c0: UMP:diphosphate phospho-alpha-D-ribosyltransferase | Uracil + PRPP → PPi + H+ + UMP | cytosol | 2.4.2.9 | QIB60583.1 and QIB60632.1 | -
rxn01366_c0: Uridine:phosphate alpha-D-ribosyltransferase | Phosphate + Uridine ⇌ Uracil + Ribose 1-phosphate | cytosol | 2.4.2.2, 2.4.2.3 | QIB59354.1 | -
rxn01648_c0: Cytidine:orthophosphate alpha-D-ribosyltransferase | Phosphate + Cytidine ⇌ Cytosine + Ribose 1-phosphate | cytosol | 2.4.2.2 | QIB59354.1 | -
rxn00717_c0: Cytosine aminohydrolase | Cytosine + H2O + H+ → Uracil + NH3 | cytosol | 3.5.4.1 | QIB59493.1 or QIB60753.1 | -
rxn01146_c0: thymidine:phosphate deoxy-alpha-D-ribosyltransferase | Thymidine + Phosphate ⇌ Thymine + deoxyribose-1-phosphate | cytosol | 2.4.2.2, 2.4.2.4 | QIB59354.1 | -
rxn01520_c0: 5,10-Methylenetetrahydrofolate:dUMP C-methyltransferase | 5-10-Methylenetetrahydrofolate + dUMP → dTMP + Dihydrofolate | cytosol | 2.1.1.45 | - | -
rxn01145_c0: Thymidylate 5'-phosphohydrolase | dTMP + H2O → Phosphate + Thymidine | cytosol | 3.1.3.35, 3.1.3.5 | QIB60562.1 or QIB61185.1 or QIB60516.1 or QIB59341.1 | -
rxn01513_c0: ATP:dTMP phosphotransferase | ATP + H+ + dTMP ⇌ ADP + dTDP | cytosol | 2.7.4.12, 2.7.4.13, 2.7.4.9 | QIB59322.1 | -
rxn01512_c0: ATP:dTDP phosphotransferase | ATP + dTDP ⇌ ADP + TTP | cytosol | 2.7.4.6 | QIB59509.1 | -
rxn01515_c0: dTTP:cytidine 5'-phosphotransferase | TTP + Cytidine → CMP + H+ + dTDP | cytosol | 2.7.1.48 | QIB60088.1 or QIB59480.1 | -
rxn01510_c0: dGTP:cytidine 5'-phosphotransferase | dGTP + Cytidine ⇌ CMP + H+ + dGDP | cytosol | 2.7.1.48 | QIB60088.1 or QIB59480.1 | -
rxn00712_c0: UTP:uridine 5'-phosphotransferase | UTP + Uridine → UDP + H+ + UMP | cytosol | 2.7.1.48 | QIB60088.1 or QIB59480.1 | -
rxn00713_c0: GTP:uridine 5'-phosphotransferase | GTP + Uridine → GDP + H+ + UMP | cytosol | 2.7.1.48 | QIB59480.1 | -
rxn00709_c0: ATP:uridine 5'-phosphotransferase | ATP + Uridine → ADP + H+ + UMP | cytosol | 2.7.1.48 | QIB59480.1 | -
rxn01128_c0: dATP:cytidine 5'-phosphotransferase | dATP + Cytidine ⇌ CMP + H+ + dADP | cytosol | 2.7.1.48 | QIB60088.1 or QIB59480.1 | -
rxn05289_c0: NADPH:oxidized-thioredoxin oxidoreductase | NADPH + H+ + trdox ⇌ NADP + trdrd | cytosol | 1.6.4.5, 1.8.1.9 | QIB59848.1 | -
rxn05236_c0: 2'-Deoxyuridine 5'-triphosphate:oxydized-thioredoxin 2'-oxidoreductase | UTP + trdrd → H2O + dUTP + trdox | cytosol | 1.17.4.2 | QIB61027.1 or QIB61028.1 | -
rxn00367_c0: CTP diphosphohydrolase (diphosphate-forming) | H2O + CTP → PPi + CMP + 2 H+ | cytosol | 3.6.1.-, 3.6.1.65, 3.6.1.8 | QIB59370.1 | -
rxn00107_c0: ATP:2'-deoxy-5-hydroxymethylcytidine-5'-diphosphate phosphotransferase | 2'-Deoxy-5-hydroxymethylcytidine-5'-diphosphate + ATP → 2'-Deoxy-5-hydroxymethylcytidine-5'-triphosphate + ADP | cytosol | 2.7.4.6 | QIB59509.1 | -
rxn01218_c0: 2'-Deoxycytidine 5'-monophosphate phosphohydrolase | H2O + dCMP → Deoxycytidine + Phosphate | cytosol | 3.1.3.-, 3.1.3.5 | QIB60562.1 or QIB61185.1 or QIB60516.1 or QIB59341.1 | -
rxn01800_c0: Deoxycytidine aminohydrolase | H2O + H+ + Deoxycytidine → Deoxyuridine + NH3 | cytosol | 3.5.4.14, 3.5.4.5 | QIB59358.1 | -
rxn01217_c0: dCMP aminohydrolase | H2O + H+ + dCMP → dUMP + NH3 | cytosol | 3.5.4.12 | QIB60631.1 | -
rxn01465_c0: (S)-Dihydroorotate amidohydrolase | S-Dihydroorotate + H2O ⇌ N-Carbamoyl-L-aspartate + H+ | cytosol | 3.5.2.3 | QIB59533.1 or QIB60651.1 | -
rxn00363_c0: Cytidine-5'-monophosphate phosphohydrolase | H2O + CMP → Phosphate + Cytidine | cytosol | 3.1.3.5, 3.1.3.91 | QIB60562.1 or QIB61185.1 or QIB60516.1 or QIB59341.1 | -
rxn00369_c0: GTP:cytidine 5'-phosphotransferase | GTP + Cytidine → GDP + CMP + H+ | cytosol | 2.7.1.-, 2.7.1.48 | QIB59480.1 | -
rxn00365_c0: ATP:cytidine 5'-phosphotransferase | ATP + Cytidine → ADP + CMP + H+ | cytosol | 2.7.1.-, 2.7.1.213, 2.7.1.48 | QIB59480.1 | -
rxn00368_c0: UTP:cytidine 5'-phosphotransferase | UTP + Cytidine → UDP + CMP + H+ | cytosol | 2.7.1.48 | QIB59480.1 | -
rxn01368_c0: Cytidine aminohydrolase | H2O + H+ + Cytidine → NH3 + Uridine | cytosol | 3.5.4.5 | QIB59358.1 | -
rxn01025_c0: 5-Methylcytosine aminohydrolase | 5-Methylcytosine + H2O + H+ → NH3 + Thymine | cytosol | 3.5.4.1 | QIB59493.1 or QIB60753.1 | -
rxn00414_c0: hydrogen-carbonate:L-glutamine amido-ligase (ADP-forming, carbamate-phosphorylating) | H2O + 2 ATP + L-Glutamine + H2CO3 → 2 ADP + Phosphate + L-Glutamate + 2 H+ + Carbamoylphosphate | cytosol | 6.3.5.5 | QIB60649.1 and QIB60650.1 | -
rxn01018_c0: Carbamoyl-phosphate:L-aspartate carbamoyltransferase | L-Aspartate + Carbamoylphosphate → Phosphate + H+ + N-Carbamoyl-L-aspartate | cytosol | 2.1.3.2 | QIB60652.1 | -
rxn01361_c0: (S)-dihydroorotate:NAD+ oxidoreductase | NAD + S-Dihydroorotate ⇌ NADH + H+ + Orotate | cytosol | 1.3.1.14, 1.3.3.2 | QIB59536.1 or QIB59535.1 | -
rxn01362_c0: Orotidine-5'-phosphate:diphosphate phospho-alpha-D-ribosyl-transferase | Orotate + PRPP → PPi + H+ + Orotidylic acid | cytosol | 2.4.2.10 | QIB60647.1 | -
rxn00710_c0: orotidine-5'-phosphate carboxy-lyase (UMP-forming) | Orotidylic acid + H+ → UMP + CO2 | cytosol | 4.1.1.23 | QIB60648.1 | -
rxn00117_c0: ATP:UDP phosphotransferase | ATP + UDP ⇌ ADP + UTP | cytosol | 2.7.4.6 | QIB59509.1 | -
rxn00463_c0: Uridine triphosphate pyrophosphohydrolase | H2O + UTP → PPi + 2 H+ + UMP | cytosol | 3.6.1.19, 3.6.1.8 | QIB59370.1 | -
rxn00412_c0: UTP:L-glutamine amido-ligase (ADP-forming) | H2O + ATP + L-Glutamine + UTP → ADP + Phosphate + L-Glutamate + CTP + 2 H+ | cytosol | 6.3.4.2 | QIB59363.1 | -
rxn00410_c0: UTP:ammonia ligase(ADP-forming) | ATP + NH3 + UTP → ADP + Phosphate + CTP + 2 H+ | cytosol | 6.3.4.2 | QIB59363.1 | -